Pathway: Biosynthesis of amino acids - Furfurilactobacillus cerevisiae
KEGG pathway fcq01230
Organism: Furfurilactobacillus cerevisiae (Prokaryotes > Bacteria > Bacilli > Furfurilactobacillus)
Derived from the reference map by orthology, which does not show that the pathway is active here.
Only part of this genome's gene assignments is listed here.
Class: Pathway map

This map presents a modular architecture of the biosynthesis pathways of twenty amino acids, which may be viewed as consisting of the core part and its extensions. The core part is the KEGG module for conversion of three-carbon compounds from glyceraldehyde-3P to pyruvate, together with the pathways around serine and glycine. This KEGG module is the most conserved one in the KEGG MODULE database and is found in almost all the completely sequenced genomes. The extensions are the pathways containing the reaction modules RM001, RM033, RM032, and RM002 for biosynthesis of branched-chain amino acids (left) and basic amino acids (bottom), and the pathways for biosynthesis of histidine and aromatic amino acids (top right). It is interesting to note that the so-called essential amino acids that cannot be synthesized in human and other organisms generally appear in these extensions. Furthermore, the bottom extension of basic amino acids appears to be most divergent containing multiple pathways for lysine biosynthesis and multiple gene sets for arginine biosynthesis.

## Reactions
- (2S,4S)-4-Hydroxy-2,3,4,5-tetrahydrodipicolinate => 2,3,4,5-Tetrahydrodipicolinate. 2,3,4,5-Tetrahydrodipicolinate + NAD+ + H2O <=> (2S,4S)-4-Hydroxy-2,3,4,5-tetrahydrodipicolinate + NADH + H+ (R04198, EC 1.17.1.8). Catalysed by 4-hydroxy-tetrahydrodipicolinate reductase: dapB (ABUE36_13055).
- (2S,4S)-4-Hydroxy-2,3,4,5-tetrahydrodipicolinate => 2,3,4,5-Tetrahydrodipicolinate. 2,3,4,5-Tetrahydrodipicolinate + NADP+ + H2O <=> (2S,4S)-4-Hydroxy-2,3,4,5-tetrahydrodipicolinate + NADPH + H+ (R04199, EC 1.17.1.8). Catalysed by 4-hydroxy-tetrahydrodipicolinate reductase: dapB.
- D-Glyceraldehyde 3-phosphate <=> 3-Phospho-D-glyceroyl phosphate. D-Glyceraldehyde 3-phosphate + Orthophosphate + NAD+ <=> 3-Phospho-D-glyceroyl phosphate + NADH + H+ (R01061, EC 1.2.1.12). Catalysed by glyceraldehyde 3-phosphate dehydrogenase (phosphorylating): gap (ABUE36_10285).
- L-Methionine => S-Adenosyl-L-methionine. Orthophosphate + Diphosphate + S-Adenosyl-L-methionine <=> ATP + L-Methionine + H2O (R00177, EC 2.5.1.6). Catalysed by S-adenosylmethionine synthetase: metK (ABUE36_05975).
